One subsystem of m9-EX_glyc_e:5.0-deletion_Ar1Context_Model (extrevaro/e-merlin), a genome-scale metabolic model of Escherichia coli str. K-12 substr. MG1655: 22 reactions and 21 genes.
The model file names no subsystems; reactions are grouped by the subsystem or pathway that their identifiers have in BiGG, VMH, KEGG or MetaCyc, so a group may be only a fragment of its pathway.

1. Phosphoribosylaminoimidazole carboxylase (mutase rxn), EC 5.4.99.18
   5-amino-1-(5-phospho-D-ribosyl)imidazole-4-carboxylate ⇌ 5-phosphoribosyl-5-carboxyaminoimidazole  (cytosol)
   Genes: purE

2. Adenylosuccinate synthase, EC 6.3.4.4
   L-Aspartate + GTP C10H12N5O14P3 + IMP C10H11N4O8P → N6-(1,2-Dicarboxyethyl)-AMP + GDP C10H12N5O11P2 + 2 H+ + Phosphate  (cytosol)
   Genes: purA

3. Adenylsuccinate lyase, EC 4.3.2.2
   N6-(1,2-Dicarboxyethyl)-AMP ⇌ AMP C10H12N5O7P + Fumarate  (cytosol)
   Genes: purB

4. Adenylosuccinate lyase, EC 4.3.2.2
   (S)-2-[5-Amino-1-(5-phospho-D-ribosyl)imidazole-4-carboxamido]succinate ⇌ 5-Amino-1-(5-Phospho-D-ribosyl)imidazole-4-carboxamide + Fumarate  (cytosol)
   Genes: purB

5. Phosphoribosylaminoimidazolecarboxamide formyltransferase, EC 2.1.2.3
   10-Formyltetrahydrofolate + 5-Amino-1-(5-Phospho-D-ribosyl)imidazole-4-carboxamide ⇌ 5-Formamido-1-(5-phospho-D-ribosyl)imidazole-4-carboxamide + 5,6,7,8-Tetrahydrofolate  (cytosol)
   Genes: purH

6. IMP cyclohydrolase, EC 2.1.2.3, 3.5.4.10
   H2O + IMP C10H11N4O8P ⇌ 5-Formamido-1-(5-phospho-D-ribosyl)imidazole-4-carboxamide  (cytosol)
   Genes: purH

7. Phosphoribosylglycinamide formyltransferase, EC 2.1.2.2
   10-Formyltetrahydrofolate + N1-(5-Phospho-D-ribosyl)glycinamide ⇌ N2-Formyl-N1-(5-phospho-D-ribosyl)glycinamide + H+ + 5,6,7,8-Tetrahydrofolate  (cytosol)
   Genes: purN

8. Phosphoribosylformylglycinamidine synthase, EC 6.3.5.3
   ATP C10H12N5O13P3 + N2-Formyl-N1-(5-phospho-D-ribosyl)glycinamide + L-Glutamine + H2O → ADP C10H12N5O10P2 + 2-(Formamido)-N1-(5-phospho-D-ribosyl)acetamidine + L-Glutamate + H+ + Phosphate  (cytosol)
   Genes: purL

9. Phosphoribosylaminoimidazole synthase, EC 6.3.3.1
   ATP C10H12N5O13P3 + 2-(Formamido)-N1-(5-phospho-D-ribosyl)acetamidine → ADP C10H12N5O10P2 + 5-amino-1-(5-phospho-D-ribosyl)imidazole + 2 H+ + Phosphate  (cytosol)
   Genes: purM

10. Phosphoribosylaminoimidazole carboxylase, EC 6.3.4.18
   5-amino-1-(5-phospho-D-ribosyl)imidazole + ATP C10H12N5O13P3 + Bicarbonate → ADP C10H12N5O10P2 + 5-phosphoribosyl-5-carboxyaminoimidazole + H+ + Phosphate  (cytosol)
   Genes: purK

11. Aspartate carbamoyltransferase, EC 2.1.3.2
   L-Aspartate + Carbamoyl phosphate → N-Carbamoyl-L-aspartate + H+ + Phosphate  (cytosol)
   Genes: pyrB or (pyrI and pyrB)

12. Dihydroorotase, EC 3.5.2.3
   (S)-Dihydroorotate + H2O ⇌ N-Carbamoyl-L-aspartate + H+  (cytosol)
   Genes: pyrC

13. CTP synthase (glutamine), EC 6.3.4.2
   ATP C10H12N5O13P3 + L-Glutamine + H2O + UTP C9H11N2O15P3 → ADP C10H12N5O10P2 + CTP C9H12N3O14P3 + L-Glutamate + 2 H+ + Phosphate  (cytosol)
   Genes: pyrG

14. Dihydroorotic acid (menaquinone-8)
   (S)-Dihydroorotate + Menaquinone 8 → Orotate C5H3N2O4 + Menaquinol 8  (cytosol)
   Genes: pyrD

15. Orotate phosphoribosyltransferase, EC 2.4.2.10
   Orotidine 5'-phosphate + Diphosphate ⇌ Orotate C5H3N2O4 + 5-Phospho-alpha-D-ribose 1-diphosphate  (cytosol)
   Genes: pyrE

16. Glutamine phosphoribosyldiphosphate amidotransferase, EC 2.4.2.14
   L-Glutamine + H2O + 5-Phospho-alpha-D-ribose 1-diphosphate → L-Glutamate + Diphosphate + 5-Phospho-beta-D-ribosylamine  (cytosol)
   Genes: purF

17. Phosphoribosylglycinamide synthase, EC 6.3.4.13
   ATP C10H12N5O13P3 + Glycine + 5-Phospho-beta-D-ribosylamine ⇌ ADP C10H12N5O10P2 + N1-(5-Phospho-D-ribosyl)glycinamide + H+ + Phosphate  (cytosol)
   Genes: purD

18. GAR transformylase-T, EC 2.1.2, 2.1.2.-
   ATP C10H12N5O13P3 + Formate + N1-(5-Phospho-D-ribosyl)glycinamide → ADP C10H12N5O10P2 + N2-Formyl-N1-(5-phospho-D-ribosyl)glycinamide + H+ + Phosphate  (cytosol)
   Genes: purT

19. IMP dehydrogenase, EC 1.1.1.205
   H2O + Nicotinamide adenine dinucleotide + IMP C10H11N4O8P → H+ + Nicotinamide adenine dinucleotide - reduced + Xanthosine 5'-phosphate  (cytosol)
   Genes: guaB

20. GMP synthase, EC 6.3.5.2
   ATP C10H12N5O13P3 + L-Glutamine + H2O + Xanthosine 5'-phosphate → AMP C10H12N5O7P + L-Glutamate + GMP C10H12N5O8P + 2 H+ + Diphosphate  (cytosol)
   Genes: guaA

21. Orotidine-5'-phosphate decarboxylase, EC 4.1.1.23
   H+ + Orotidine 5'-phosphate → CO2 + UMP C9H11N2O9P  (cytosol)
   Genes: pyrF

22. Phosphoribosylaminoimidazolesuccinocarboxamide synthase, EC 6.3.2.6
   5-amino-1-(5-phospho-D-ribosyl)imidazole-4-carboxylate + L-Aspartate + ATP C10H12N5O13P3 → (S)-2-[5-Amino-1-(5-phospho-D-ribosyl)imidazole-4-carboxamido]succinate + ADP C10H12N5O10P2 + H+ + Phosphate  (cytosol)
   Genes: purC

Genes: purH, purK, purE, purB, purA, pyrB, pyrI, pyrG, pyrD, pyrC, purF, purN, purT, guaA, guaB, pyrE, pyrF, purD, purM, purC, purL

Subsystem: Purine and Pyrimidine Biosynthesis